Cardiolipin Biosynthesis CL(i-14:0/a-15:0/i-16:0/i-14:0)[rac] (SMP0418235)

Organism: Mus musculus
Category: Metabolite Pathway / Metabolic

Summary:
Cardiolipin (CL) is an important component of the inner mitochondrial membrane where it constitutes about 20% of the total lipid composition. It is essential for the optimal function of numerous enzymes that are involved in mitochondrial energy metabolism (Wikipedia). Cardiolipin biosynthesis occurs mainly in the mitochondria, but there also exists an alternative synthesis route for CDP-diacylglycerol that takes place in the endoplasmic reticulum. This second route may supplement this pathway. All membrane-localized enzymes are coloured dark green in the image. First, dihydroxyacetone phosphate (or glycerone phosphate) from glycolysis is used by the cytosolic enzyme glycerol-3-phosphate dehydrogenase [NAD(+)] to synthesize sn-glycerol 3-phosphate. Second, the mitochondrial outer membrane enzyme glycerol-3-phosphate acyltransferase esterifies an acyl-group to the sn-1 position of sn-glycerol 3-phosphate to form 1-acyl-sn-glycerol 3-phosphate (lysophosphatidic acid or LPA). Third, the enzyme 1-acyl-sn-glycerol-3-phosphate acyltransferase converts LPA into phosphatidic acid (PA or 1,2-diacyl-sn-glycerol 3-phosphate) by esterifying an acyl-group to the sn-2 position of the glycerol backbone. PA is then transferred to the inner mitochondrial membrane to continue cardiolipin synthesis. Fourth, magnesium-dependent phosphatidate cytidylyltransferase catalyzes the conversion of PA into CDP-diacylglycerol. Fifth, CDP-diacylglycerol--glycerol-3-phosphate 3-phosphatidyltransferase synthesizes phosphatidylglycerophosphate (PGP). Sixth, phosphatidylglycerophosphatase and protein-tyrosine phosphatase dephosphorylates PGP to form phosphatidylglycerol (PG). Last, cardiolipin synthase catalyzes the synthesis of cardiolipin by transferring a phosphatidyl group from a second CDP-diacylglycerol to PG. It requires a divalent metal cation cofactor.

Proteins:
Glycerol-3-phosphate dehydrogenase [NAD(+)], cytoplasmic (Gpd1, P13707); Glycerol-3-phosphate dehydrogenase [NAD(+)], cytoplasmic (Gpd1, Q5DTS5); 1-Acyl-sn-glycerol-3-phosphate acyltransferase epsilon (Agpat5, Q9D1E8); 1-acyl-sn-glycerol-3-phosphate acyltransferase epsilon (Agpat5, Q8CGN6); Phosphatidate cytidylyltransferase 2 (Cds2, Q99L43); Phosphatidate cytidylyltransferase 2 (Cds2, Q6NSU1); CDP-diacylglycerol--glycerol-3-phosphate 3-phosphatidyltransferase, mitochondrial (Pgs1, Q8BHF7); CDP-diacylglycerol--glycerol-3-phosphate 3-phosphatidyltransferase, mitochondrial (Pgs1, Q8R4R7); Phosphatidylglycerophosphatase and protein-tyrosine phosphatase 1 (Ptpmt1, Q66GT5); Phosphatidylglycerophosphatase and protein-tyrosine phosphatase 1 (Ptpmt1, Q9D622); Glycerol-3-phosphate acyltransferase; Cardiolipin synthase

Genes in the diagram:
Gpam, Crls1

Metabolites:
Anteisopentadecanoyl-CoA; CDP-DG(i-14:0/a-15:0); CDP-DG(i-16:0/i-14:0); Coenzyme A; Cytidine monophosphate; Cytidine triphosphate; Dihydroxyacetone phosphate; Glycerol 3-phosphate; Hydrogen Ion; Isotetradecanoyl-CoA; LysoPA(i-14:0/0:0); NAD; NADH; PA(i-14:0/a-15:0); PG(16:0/16:0); PGP(i-14:0/a-15:0); Phosphate; Pyrophosphate; Water

Reactions among these elements:
1. Dihydroxyacetone phosphate + NADH => Glycerol 3-phosphate + NAD; catalysed by Glycerol-3-phosphate dehydrogenase [NAD(+)], cytoplasmic (Gpd1)
2. Isotetradecanoyl-CoA + Glycerol 3-phosphate => Coenzyme A + LysoPA(i-14:0/0:0); catalysed by Glycerol-3-phosphate acyltransferase
3. LysoPA(i-14:0/0:0) + Anteisopentadecanoyl-CoA => PA(i-14:0/a-15:0) + Coenzyme A; catalysed by 1-Acyl-sn-glycerol-3-phosphate acyltransferase epsilon
4. Cytidine triphosphate + PA(i-14:0/a-15:0) => Pyrophosphate + CDP-DG(i-14:0/a-15:0); catalysed by Phosphatidate cytidylyltransferase 2
5. CDP-DG(i-14:0/a-15:0) + Glycerol 3-phosphate => PGP(i-14:0/a-15:0) + Cytidine monophosphate; catalysed by CDP-diacylglycerol--glycerol-3-phosphate 3-phosphatidyltransferase, mitochondrial

References:
PMID 3027100, PMID 3755721, PMID 3015943, PMID 1721057, PMID 16682971, PMID 16141072